Coenzyme B Biosynthesis in an organism or community that the file does not name
Subsystem of 2016_01_18_meoh_models (marichards/methanococcus), a genome-scale metabolic model of an organism or community that the file does not name. It holds 17 reactions and 4 genes.

reaction | equation | compartment | EC | gene rule | PMID
alpha-ketoglutarate:CoA ligase | Acetyl-CoA + 2-Oxoglutarate <=> H+ + CoA + trans-homoaconitate | cytosol | 4.1.3.- | mmp0153 | -
trans-homoaconitate hydrolase | H2O + trans-homoaconitate <=> S-homocitrate | cytosol | - | - | -
(S)-homocitrate dehydratase | S-homocitrate <=> H2O + cis-Homoaconitate | cytosol | - | - | -
cis-homoaconitate hydrolase | H2O + cis-Homoaconitate <=> threo-isohomocitrate | cytosol | - | mmp1480 and mmp0381 | -
threo-isohomocitrate dehydrogenase | NAD + threo-isohomocitrate <=> CO2 + NADH + 2-oxohexanedioic acid | cytosol | - | mmp0880 | -
alpha-ketoadipate:CoA ligase | Acetyl-CoA + H2O + 2-oxohexanedioic acid <=> H+ + CoA + (R)-(homo)2citrate | cytosol | - | mmp0153 | -
(R)-(homo)2citrate dehydratase | (R)-(homo)2citrate <=> H2O + cis-(homo)2aconitate | cytosol | 4.2.1.114 | mmp1480 and mmp0381 | -
cis-(homo)2aconitate hydrolase | H2O + cis-(homo)2aconitate <=> (-)threo-iso(homo)2citrate | cytosol | 4.2.1.114 | mmp1480 and mmp0381 | -
threo-iso(homo)2citrate dehydrogenase | NAD + (-)threo-iso(homo)2citrate <=> CO2 + NADH + 2-oxoheptanedioic acid | cytosol | - | mmp0880 | -
alpha-ketopimelate:CoA ligase | Acetyl-CoA + H2O + 2-oxoheptanedioic acid <=> H+ + CoA + (R)-(homo)3citrate | cytosol | - | mmp0153 | -
(R)-(homo)3citrate dehydratase | (R)-(homo)3citrate <=> H2O + cis-(homo)3aconitate | cytosol | 4.2.1.114 | mmp1480 and mmp0381 | -
cis-(homo)3aconitate hydrolase | H2O + cis-(homo)3aconitate <=> (-)threo-iso(homo)3citrate | cytosol | 4.2.1.114 | mmp1480 and mmp0381 | -
threo-iso(homo)3citrate dehydrogenase | NAD + (-)threo-iso(homo)3citrate <=> CO2 + NADH + 2-Oxosuberate | cytosol | - | mmp0880 | -
rxn11855 | H+ + 2-Oxosuberate <=> CO2 + 7-oxoheptanoic acid | cytosol | - | - | -
7-mercaptoheptanoate synthase | H+ + NADH + L-Cysteine + 7-oxoheptanoic acid <=> NAD + L-Serine + 7-mercaptoheptanoic acid | cytosol | - | - | -
7-mercaptoheptanoylthreonine synthase | L-Threonine + ATP + 7-mercaptoheptanoic acid <=> H+ + Phosphate + ADP + 7-mercaptoheptanoylthreonine | cytosol | - | - | -
Coenzyme B synthase | ATP + 7-mercaptoheptanoylthreonine <=> ADP + HTP | cytosol | 2.7.1.- | - | -

Genes: mmp0153, mmp1480, mmp0381, mmp0880